Valine, leucine and isoleucine degradation in Massilia sp. BSC265
Subsystem of 1549812.0 (lanl/friendlyNets), a genome-scale metabolic model of Massilia sp. BSC265. It holds 22 reactions and 16 genes.
The model file names no subsystems; reactions are grouped by the subsystem or pathway that their identifiers have in BiGG, VMH, KEGG or MetaCyc, so a group may be only a fragment of its pathway.

- 2-methyl-3-hydroxy-butyryl-CoA + NAD <=> 2-Methylacetoacetyl-CoA + NADH + H+ in the cytosol. (2S,3S)-3-hydroxy-2-methylbutanoyl-CoA:NAD+ oxidoreductase (EC 1.1.1.178, 1.1.1.35), encoded by KFI07680.1.
- Acetyl-CoA + Propionyl-CoA <=> CoA + 2-Methylacetoacetyl-CoA in the cytosol. acetyl-CoA:propanoyl-CoA 2-C-acetyltransferase (EC 2.3.1.16, 2.3.1.9), encoded by KFI05333.1 or KFI06325.1.
- Dihydrolipoamide + Isobutyryl-CoA <=> CoA + S-(2-Methylpropionyl)-dihydrolipoamide in the cytosol. 2-methylpropanoyl-CoA:enzyme N6-(dihydrolipoyl)lysine S-(2-methylpropanoyl)transferase (EC 2.3.1.168), encoded by KFI07560.1.
- Lipoamide + 2-Methyl-1-hydroxypropyl-TPP <=> TPP + S-(2-Methylpropionyl)-dihydrolipoamide in the cytosol. rxn07431 (EC 1.2.4.4), encoded by KFI07561.1 and KFI07562.1.
- 3MOP + TPP + H+ => 2-Methyl-1-hydroxybutyl-TPP + CO2 in the cytosol. rxn07434 (EC 1.2.4.4), encoded by KFI07561.1 and KFI07562.1.
- Lipoamide + 2-Methyl-1-hydroxybutyl-TPP <=> S-(2-Methylbutanoyl)-dihydrolipoamide-E + TPP in the cytosol. rxn07435 (EC 1.2.4.4), encoded by KFI07561.1 and KFI07562.1.
- 3-Methyl-1-hydroxybutyl-TPP + Lipoamide <=> S-(3-Methylbutanoyl)-dihydrolipoamide-E + TPP in the cytosol. rxn07433 (EC 1.2.4.4), encoded by KFI07561.1 and KFI07562.1.
- TPP + H+ + 3-Methyl-2-oxobutanoate => CO2 + 2-Methyl-1-hydroxypropyl-TPP in the cytosol. rxn07430 (EC 1.2.4.4), encoded by KFI07561.1 and KFI07562.1.
- TPP + H+ + 4MOP => CO2 + 3-Methyl-1-hydroxybutyl-TPP in the cytosol. rxn07432 (EC 1.2.4.4), encoded by KFI07561.1 and KFI07562.1.
- Dihydrolipoamide + Isovaleryl-CoA <=> CoA + S-(3-Methylbutanoyl)-dihydrolipoamide-E in the cytosol. 3-methylbutanoyl-CoA:enzyme N6-(dihydrolipoyl)lysine S-(3-methylbutanoyl)transferase (EC 2.3.1.168), encoded by KFI07560.1.
- Dihydrolipoamide + 2-Methylbutyryl-CoA <=> CoA + S-(2-Methylbutanoyl)-dihydrolipoamide-E in the cytosol. (S)-2-methylbutanoyl-CoA:enzyme N6-(dihydrolipoyl)lysine S-(2-methylbutanoyl)transferase (EC 2.3.1.168), encoded by KFI07560.1.
- HMG-CoA <=> 3-Methylglutaconyl-CoA + H2O in the cytosol. (S)-3-Hydroxy-3-methylglutaryl-CoA hydro-lyase (trans-3-methylglutaconyl-CoA-forming) (EC 4.2.1.18), encoded by KFI05312.1.
- L-Isoleucine + 2-Oxoglutarate <=> L-Glutamate + 3MOP in the cytosol. L-Isoleucine:2-oxoglutarate aminotransferase (EC 2.6.1.42), encoded by KFI06408.1.
- 2-Oxoglutarate + L-Valine <=> L-Glutamate + 3-Methyl-2-oxobutanoate in the cytosol. L-Valine:2-oxoglutarate aminotransferase (EC 2.6.1.42, 2.6.1.6), encoded by KFI06408.1.
- 2-Oxoglutarate + L-Leucine <=> 4MOP + L-Glutamate in the cytosol. L-Leucine:2-oxoglutarate aminotransferase (EC 2.6.1.42, 2.6.1.6, 2.6.1.67), encoded by KFI06408.1.
- CoA + 3MOP + 2 Oxidizedferredoxin => CO2 + H+ + 2-Methylbutyryl-CoA + 2 Reducedferredoxin in the cytosol. (S)-3-methyl-2-oxopentanoate:ferredoxin oxidoreductase (decarboxylating; CoA-2-methylbutanoylating) (EC 1.2.7.7), no gene assigned.
- Methacrylyl-CoA + H2O <=> (S)-3-Hydroxyisobutyryl-CoA in the cytosol. (S)-3-Hydroxyisobutyryl-CoA hydro-lyase (EC 4.2.1.17), encoded by KFI07680.1 or KFI06326.1 or KFI08126.1.
- 2-methyl-3-hydroxy-butyryl-CoA <=> H2O + Tiglyl-CoA in the cytosol. (2S,3S)-3-Hydroxy-2-methylbutanoyl-CoA hydro-liase (EC 4.2.1.17), encoded by KFI07680.1 or KFI06326.1 or KFI08126.1.
- Dimethylacryloyl-CoA + FADH2 => Isovaleryl-CoA + FAD + H+ in the cytosol. 3-Methylbutanoyl-CoA:(acceptor) 2,3-oxidoreductase (EC 1.3.8.4, 1.3.99.10, 1.3.99.3), encoded by KFI05335.1.
- 3-Oxo-2-methylpropanoate + L-Alanine <=> L-3-Amino-isobutyrate + Pyruvate in the cytosol. L-Alanine:3-oxopropanoate aminotransferase (EC 2.6.1.18), encoded by KFI07221.1 or KFI06059.1.
- L-methylmalonyl-CoA <=> Succinyl-CoA in the cytosol. (R)-Methylmalonyl-CoA CoA-carbonylmutase (EC 5.4.99.2), encoded by KFI05122.1.
- ATP + H2CO3 + Dimethylacryloyl-CoA => ADP + Phosphate + H+ + 3-Methylglutaconyl-CoA in the cytosol. 3-Methylcrotonoyl-CoA:carbon-dioxide ligase (ADP-forming) (EC 6.4.1.4), encoded by KFI05313.1 or KFI05307.1.

Genes: KFI07561.1, KFI07562.1, KFI07680.1, KFI07560.1, KFI05312.1, KFI06408.1, KFI06326.1, KFI08126.1, KFI05335.1, KFI07221.1, KFI06059.1, KFI05122.1, KFI05313.1, KFI05307.1, KFI05333.1, KFI06325.1